One subsystem of results_no_weight_file (opencobra/cobratoolbox), a genome-scale metabolic model of Escherichia coli str. K-12 substr. MG1655: 247 reactions and 4 genes (part 2 of 2).

123. Glycine betaine transport via diffusion (extracellular to periplasm)
   Glycine betaine [extracellular space] ⇌ Glycine betaine [periplasm]
   Genes: (ompC [b2215]) or (phoE [b0241]) or (ompN [b1377]) or (ompF [b0929])
   Note: LOCUS:b0241#ABBREVIATION:phoE#

124. Glycerol-2-phosphate transport via diffusion (extracellular to periplasm)
   Glycerol 2-phosphate [extracellular space] ⇌ Glycerol 2-phosphate [periplasm]
   Genes: (ompC [b2215]) or (phoE [b0241]) or (ompN [b1377]) or (ompF [b0929])
   Note: LOCUS:b0241#ABBREVIATION:phoE#

125. Glycerol-3-phosphate transport via diffusion (extracellular to periplasm)
   Glycerol 3-phosphate [extracellular space] ⇌ Glycerol 3-phosphate [periplasm]
   Genes: (ompC [b2215]) or (phoE [b0241]) or (ompN [b1377]) or (ompF [b0929])
   Note: LOCUS:b0241#ABBREVIATION:phoE#

126. D-glycerate transport via diffusion (extracellular to periplasm)
   (R)-Glycerate [extracellular space] ⇌ (R)-Glycerate [periplasm]
   Genes: (ompC [b2215]) or (phoE [b0241]) or (ompN [b1377]) or (ompF [b0929])
   Note: LOCUS:b0241#ABBREVIATION:phoE#

127. glycolate transport via diffusion (extracellular to periplasm)
   Glycolate [extracellular space] ⇌ Glycolate [periplasm]
   Genes: (ompC [b2215]) or (phoE [b0241]) or (ompN [b1377]) or (ompF [b0929])
   Note: LOCUS:b0241#ABBREVIATION:phoE#

128. glycerol transport via diffusion (extracellular to periplasm)
   Glycerol [extracellular space] ⇌ Glycerol [periplasm]
   Genes: (ompC [b2215]) or (phoE [b0241]) or (ompN [b1377]) or (ompF [b0929])
   Note: LOCUS:b0241#ABBREVIATION:phoE#

129. Glycine transport via diffusion (extracellular to periplasm)
   Glycine [extracellular space] ⇌ Glycine [periplasm]
   Genes: (ompC [b2215]) or (phoE [b0241]) or (ompN [b1377]) or (ompF [b0929])
   Note: LOCUS:b0241#ABBREVIATION:phoE#

130. GMP transport via diffusion (extracellular to periplasm)
   GMP [extracellular space] ⇌ GMP [periplasm]
   Genes: (ompC [b2215]) or (phoE [b0241]) or (ompN [b1377]) or (ompF [b0929])
   Note: LOCUS:b0241#ABBREVIATION:phoE#

131. guanosine transport via diffusion (extracellular to periplasm)
   Guanosine [extracellular space] ⇌ Guanosine [periplasm]
   Genes: (ompC [b2215]) or (phoE [b0241]) or (ompN [b1377]) or (ompF [b0929])
   Note: LOCUS:b0241#ABBREVIATION:phoE#

132. glutathione (ox) transport via diffusion (extracellular to periplasm)
   Oxidized glutathione [extracellular space] ⇌ Oxidized glutathione [periplasm]
   Genes: (ompC [b2215]) or (phoE [b0241]) or (ompN [b1377]) or (ompF [b0929])

133. glutathione transport via diffusion (extracellular to periplasm)
   Reduced glutathione [extracellular space] ⇌ Reduced glutathione [periplasm]
   Genes: (ompC [b2215]) or (phoE [b0241]) or (ompN [b1377]) or (ompF [b0929])

134. GTP transport via diffusion (extracellular to periplasm)
   GTP [extracellular space] ⇌ GTP [periplasm]
   Genes: (ompC [b2215]) or (phoE [b0241]) or (ompN [b1377]) or (ompF [b0929])
   Note: LOCUS:b0241#ABBREVIATION:phoE#

135. hydrogen peroxide transport via diffusion (external)
   Hydrogen peroxide [extracellular space] ⇌ Hydrogen peroxide [periplasm]
   Genes: (ompN [b1377]) or (ompC [b2215]) or (ompF [b0929]) or (phoE [b0241])

136. h2s transport via diffusion (extracellular to periplasm)
   Hydrogen sulfide [extracellular space] ⇌ Hydrogen sulfide [periplasm]
   Genes: (ompC [b2215]) or (phoE [b0241]) or (ompN [b1377]) or (ompF [b0929])
   Note: LOCUS:b0241#ABBREVIATION:phoE#

137. hydrogen transport via diffusion (extracellular to periplasm)
   H2 [extracellular space] ⇌ H2 [periplasm]
   Genes: (ompC [b2215]) or (phoE [b0241]) or (ompN [b1377]) or (ompF [b0929])
   Note: LOCUS:b0241#ABBREVIATION:phoE#

138. 3-hydroxycinnamic acid transport via diffusion (extracellular to periplasm)
   3-hydroxycinnamic acid [extracellular space] ⇌ 3-hydroxycinnamic acid [periplasm]
   Genes: (ompC [b2215]) or (phoE [b0241]) or (ompN [b1377]) or (ompF [b0929])
   Note: LOCUS:b0241#ABBREVIATION:phoE#

139. mercury (Hg+2) transport via diffusion (extracellular to periplasm)
   Hg2+ [extracellular space] ⇌ Hg2+ [periplasm]
   Genes: (ompC [b2215]) or (phoE [b0241]) or (ompN [b1377]) or (ompF [b0929])
   Note: LOCUS:b0241#ABBREVIATION:phoE#

140. L-histidine transport via diffusion (extracellular to periplasm)
   L-Histidine [extracellular space] ⇌ L-Histidine [periplasm]
   Genes: (ompC [b2215]) or (phoE [b0241]) or (ompN [b1377]) or (ompF [b0929])
   Note: LOCUS:b0241#ABBREVIATION:phoE#

141. L-homoserine transport via diffusion (extracellular to periplasm)
   L-Homoserine [extracellular space] ⇌ L-Homoserine [periplasm]
   Genes: (ompC [b2215]) or (phoE [b0241]) or (ompN [b1377]) or (ompF [b0929])
   Note: LOCUS:b0241#ABBREVIATION:phoE#

142. 3-(3-hydroxyphenyl)propionate transport via diffusion (extracellular to periplasm)
   3-(3-hydroxy-phenyl)propionate [extracellular space] ⇌ 3-(3-hydroxy-phenyl)propionate [periplasm]
   Genes: (ompC [b2215]) or (phoE [b0241]) or (ompN [b1377]) or (ompF [b0929])
   Note: LOCUS:b0241#ABBREVIATION:phoE#

143. Hexanoate transport via diffusion (extracellular to periplasm)
   Hexanoate (n-C6:0) [extracellular space] ⇌ Hexanoate (n-C6:0) [periplasm]
   Genes: (ompC [b2215]) or (phoE [b0241]) or (ompN [b1377]) or (ompF [b0929])
   Note: LOCUS:b0241#ABBREVIATION:phoE#

144. Hypoxanthine transport via diffusion (extracellular to periplasm)
   Hypoxanthine [extracellular space] ⇌ Hypoxanthine [periplasm]
   Genes: (ompC [b2215]) or (phoE [b0241]) or (ompN [b1377]) or (ompF [b0929])
   Note: LOCUS:b0241#ABBREVIATION:phoE#

145. proton transport via diffusion (extracellular to periplasm)
   H+ [extracellular space] ⇌ H+ [periplasm]
   Genes: (phoE [b0241]) or (ompF [b0929]) or (ompC [b2215]) or (ompN [b1377])
   Note: LOCUS:b0241#ABBREVIATION:phoE#

146. L-idonate transport via diffusion (extracellular to periplasm)
   L-Idonate [extracellular space] ⇌ L-Idonate [periplasm]
   Genes: (ompC [b2215]) or (phoE [b0241]) or (ompN [b1377]) or (ompF [b0929])
   Note: LOCUS:b0241#ABBREVIATION:phoE#

147. L-isoleucine transport via diffusion (extracellular to periplasm)
   L-Isoleucine [extracellular space] ⇌ L-Isoleucine [periplasm]
   Genes: (ompC [b2215]) or (phoE [b0241]) or (ompN [b1377]) or (ompF [b0929])
   Note: LOCUS:b0241#ABBREVIATION:phoE#

148. IMP transport via diffusion (extracellular to periplasm)
   IMP [extracellular space] ⇌ IMP [periplasm]
   Genes: (ompC [b2215]) or (phoE [b0241]) or (ompN [b1377]) or (ompF [b0929])
   Note: LOCUS:b0241#ABBREVIATION:phoE#

149. Indole transport via diffusion (extracellular to periplasm)
   Indole [extracellular space] ⇌ Indole [periplasm]
   Genes: (ompC [b2215]) or (phoE [b0241]) or (ompN [b1377]) or (ompF [b0929])
   Note: LOCUS:b0241#ABBREVIATION:phoE#

150. inositol transport via diffusion (extracellular to periplasm)
   myo-Inositol [extracellular space] ⇌ myo-Inositol [periplasm]
   Genes: (ompC [b2215]) or (phoE [b0241]) or (ompN [b1377]) or (ompF [b0929])
   Note: LOCUS:b0241#ABBREVIATION:phoE#

151. isethionate transport via diffusion (extracellular to periplasm)
   Isethionic acid [extracellular space] ⇌ Isethionic acid [periplasm]
   Genes: (ompC [b2215]) or (phoE [b0241]) or (ompN [b1377]) or (ompF [b0929])

152. potassium transport via diffusion (extracellular to periplasm)
   potassium [extracellular space] ⇌ potassium [periplasm]
   Genes: (ompC [b2215]) or (phoE [b0241]) or (ompN [b1377]) or (ompF [b0929])
   Note: LOCUS:b0241#ABBREVIATION:phoE#

153. Lactose transport via diffusion (extracellular to periplasm)
   Lactose [extracellular space] ⇌ Lactose [periplasm]
   Genes: (ompC [b2215]) or (phoE [b0241]) or (ompN [b1377]) or (ompF [b0929])
   Note: LOCUS:b0241#ABBREVIATION:phoE#

154. L-leucine transport via diffusion (extracellular to periplasm)
   L-Leucine [extracellular space] ⇌ L-Leucine [periplasm]
   Genes: (ompC [b2215]) or (phoE [b0241]) or (ompN [b1377]) or (ompF [b0929])
   Note: LOCUS:b0241#ABBREVIATION:phoE#

155. L-lysine transport via diffusion (extracellular to periplasm)
   L-Lysine [extracellular space] ⇌ L-Lysine [periplasm]
   Genes: (ompC [b2215]) or (phoE [b0241]) or (ompN [b1377]) or (ompF [b0929])
   Note: LOCUS:b0241#ABBREVIATION:phoE#

156. L-Lyxose transport via diffusion (extracellular to periplasm)
   L-Lyxose [extracellular space] ⇌ L-Lyxose [periplasm]
   Genes: (ompC [b2215]) or (phoE [b0241]) or (ompN [b1377]) or (ompF [b0929])
   Note: LOCUS:b0241#ABBREVIATION:phoE#

157. L-lactate transport via diffusion (extracellular to periplasm)
   L-Lactate [extracellular space] ⇌ L-Lactate [periplasm]
   Genes: (ompC [b2215]) or (phoE [b0241]) or (ompN [b1377]) or (ompF [b0929])
   Note: LOCUS:b0241#ABBREVIATION:phoE#

158. D-Malate transport via diffusion (extracellular to periplasm)
   D-Malate [extracellular space] ⇌ D-Malate [periplasm]
   Genes: (ompF [b0929]) or (ompC [b2215]) or (ompN [b1377]) or (phoE [b0241])
   Note: LOCUS:b0241#ABBREVIATION:phoE#

159. Malate transport via diffusion (extracellular to periplasm)
   L-Malate [extracellular space] ⇌ L-Malate [periplasm]
   Genes: (ompC [b2215]) or (phoE [b0241]) or (ompN [b1377]) or (ompF [b0929])
   Note: LOCUS:b0241#ABBREVIATION:phoE#

160. Mannose 6-phosphate transport via diffusion (extracellular to periplasm)
   D-Mannose 6-phosphate [extracellular space] ⇌ D-Mannose 6-phosphate [periplasm]
   Genes: (ompC [b2215]) or (phoE [b0241]) or (ompN [b1377]) or (ompF [b0929])
   Note: LOCUS:b0241#ABBREVIATION:phoE#

161. 2-O-alpha-mannosyl-D-glycerate transport via diffusion (extracellular to periplasm)
   2(alpha-D-Mannosyl)-D-glycerate [extracellular space] ⇌ 2(alpha-D-Mannosyl)-D-glycerate [periplasm]
   Genes: (ompC [b2215]) or (phoE [b0241]) or (ompN [b1377]) or (ompF [b0929])
   Note: LOCUS:b0241#ABBREVIATION:phoE#

162. D-mannose transport via diffusion (extracellular to periplasm)
   D-Mannose [extracellular space] ⇌ D-Mannose [periplasm]
   Genes: (ompC [b2215]) or (phoE [b0241]) or (ompN [b1377]) or (ompF [b0929])
   Note: LOCUS:b0241#ABBREVIATION:phoE#

163. melibiose transport via diffusion (extracellular to periplasm)
   Melibiose [extracellular space] ⇌ Melibiose [periplasm]
   Genes: (ompC [b2215]) or (phoE [b0241]) or (ompN [b1377]) or (ompF [b0929])
   Note: LOCUS:b0241#ABBREVIATION:phoE#

164. D-methionine transport via diffusion (extracellular to periplasm)
   D-Methionine [extracellular space] ⇌ D-Methionine [periplasm]
   Genes: (ompF [b0929]) or (ompN [b1377]) or (phoE [b0241]) or (ompC [b2215])
   Note: LOCUS:b0241#ABBREVIATION:phoE#

165. L-methionine S-oxide diffusion (extracellular)
   L-Methionine Sulfoxide [extracellular space] ⇌ L-Methionine Sulfoxide [periplasm]
   Genes: (ompC [b2215]) or (phoE [b0241]) or (ompN [b1377]) or (ompF [b0929])

166. L-methionine R-oxide diffusion (extracellular)
   L-methionine-R-sulfoxide [extracellular space] ⇌ L-methionine-R-sulfoxide [periplasm]
   Genes: (ompC [b2215]) or (phoE [b0241]) or (ompN [b1377]) or (ompF [b0929])

167. L-methionine transport via diffusion (extracellular to periplasm)
   L-Methionine [extracellular space] ⇌ L-Methionine [periplasm]
   Genes: (ompC [b2215]) or (phoE [b0241]) or (ompN [b1377]) or (ompF [b0929])
   Note: LOCUS:b0241#ABBREVIATION:phoE#

168. magnesium (Mg+2) transport via diffusion (extracellular to periplasm)
   magnesium [extracellular space] ⇌ magnesium [periplasm]
   Genes: (ompC [b2215]) or (phoE [b0241]) or (ompN [b1377]) or (ompF [b0929])
   Note: LOCUS:b0241#ABBREVIATION:phoE#

169. S-methyl-L-methionine transport via diffusion (extracellular to periplasm)
   S-Methyl-L-methionine [extracellular space] ⇌ S-Methyl-L-methionine [periplasm]
   Genes: (ompC [b2215]) or (phoE [b0241]) or (ompN [b1377]) or (ompF [b0929])
   Note: LOCUS:b0241#ABBREVIATION:phoE#

170. mannitol transport via diffusion (extracellular to periplasm)
   D-Mannitol [extracellular space] ⇌ D-Mannitol [periplasm]
   Genes: (ompF [b0929]) or (ompN [b1377]) or (phoE [b0241]) or (ompC [b2215])
   Note: LOCUS:b0241#ABBREVIATION:phoE#

171. Manganese (Mn+2) transport via diffusion (extracellular to periplasm)
   Mn2+ [extracellular space] ⇌ Mn2+ [periplasm]
   Genes: (ompC [b2215]) or (phoE [b0241]) or (ompN [b1377]) or (ompF [b0929])
   Note: LOCUS:b0241#ABBREVIATION:phoE#

172. molybdate transport via diffusion (extracellular to periplasm)
   Molybdate [extracellular space] ⇌ Molybdate [periplasm]
   Genes: (ompC [b2215]) or (phoE [b0241]) or (ompN [b1377]) or (ompF [b0929])
   Note: LOCUS:b0241#ABBREVIATION:phoE#

173. methanesulfonate transport via diffusion (extracellular to periplasm)
   methanesulfonate [extracellular space] ⇌ methanesulfonate [periplasm]
   Genes: (ompC [b2215]) or (phoE [b0241]) or (ompN [b1377]) or (ompF [b0929])
   Note: LOCUS:b0241#ABBREVIATION:phoE#

174. nitrious oxide transport via diffusion (extracellular to periplasm)
   Nitrous oxide [extracellular space] ⇌ Nitrous oxide [periplasm]
   Genes: (ompC [b2215]) or (phoE [b0241]) or (ompN [b1377]) or (ompF [b0929])
   Note: LOCUS:b0241#ABBREVIATION:phoE#

175. Nicotinic acid transport via diffusion (extracellular to periplasm)
   Nicotinate [extracellular space] ⇌ Nicotinate [periplasm]
   Genes: (ompC [b2215]) or (phoE [b0241]) or (ompN [b1377]) or (ompF [b0929])
   Note: LOCUS:b0241#ABBREVIATION:phoE#

176. sodium transport via diffusion (extracellular to periplasm)
   Sodium [extracellular space] ⇌ Sodium [periplasm]
   Genes: (ompC [b2215]) or (phoE [b0241]) or (ompN [b1377]) or (ompF [b0929])
   Note: LOCUS:b0241#ABBREVIATION:phoE#

177. ammonia transport via diffusion (extracellular to periplasm)
   Ammonium [extracellular space] ⇌ Ammonium [periplasm]
   Genes: (ompF [b0929]) or (ompN [b1377]) or (phoE [b0241]) or (ompC [b2215])
   Note: LOCUS:b0241#ABBREVIATION:phoE#

178. nickel transport via diffusion (extracellular to periplasm)
   nickel [extracellular space] ⇌ nickel [periplasm]
   Genes: (ompC [b2215]) or (phoE [b0241]) or (ompN [b1377]) or (ompF [b0929])
   Note: LOCUS:b0241#ABBREVIATION:phoE#

179. NMN transport via diffusion (extracellular to periplasm)
   NMN [extracellular space] ⇌ NMN [periplasm]
   Genes: (ompC [b2215]) or (phoE [b0241]) or (ompN [b1377]) or (ompF [b0929])
   Note: LOCUS:b0241#ABBREVIATION:phoE#

180. nitrite transport via diffusion (extracellular to periplasm)
   Nitrite [extracellular space] ⇌ Nitrite [periplasm]
   Genes: (ompC [b2215]) or (phoE [b0241]) or (ompN [b1377]) or (ompF [b0929])
   Note: LOCUS:b0241#ABBREVIATION:phoE#

181. nitrate transport via diffusion (extracellular to periplasm)
   Nitrate [extracellular space] ⇌ Nitrate [periplasm]
   Genes: (ompN [b1377]) or (phoE [b0241]) or (ompC [b2215]) or (ompF [b0929])
   Note: LOCUS:b0241#ABBREVIATION:phoE#

182. nitric oxide transport via diffusion (extracellular to periplasm)
   Nitric oxide [extracellular space] ⇌ Nitric oxide [periplasm]
   Genes: (ompC [b2215]) or (phoE [b0241]) or (ompN [b1377]) or (ompF [b0929])
   Note: LOCUS:b0241#ABBREVIATION:phoE#

183. superoxide anion transport via diffusion (extracellular to periplasm)
   Superoxide anion [extracellular space] ⇌ Superoxide anion [periplasm]
   Genes: (ompC [b2215]) or (phoE [b0241]) or (ompN [b1377]) or (ompF [b0929])
   Note: LOCUS:b0241#ABBREVIATION:phoE#

184. oxygen transport via diffusion (extracellular to periplasm)
   O2 [extracellular space] ⇌ O2 [periplasm]
   Genes: (ompC [b2215]) or (phoE [b0241]) or (ompN [b1377]) or (ompF [b0929])
   Note: LOCUS:b0241#ABBREVIATION:phoE#

185. Octanoate transport via diffusion (extracellular to periplasm)
   octanoate (n-C8:0) [extracellular space] ⇌ octanoate (n-C8:0) [periplasm]
   Genes: (ompC [b2215]) or (phoE [b0241]) or (ompN [b1377]) or (ompF [b0929])
   Note: LOCUS:b0241#ABBREVIATION:phoE#

186. ornithine transport via diffusion (extracellular to periplasm)
   Ornithine [extracellular space] ⇌ Ornithine [periplasm]
   Genes: (ompC [b2215]) or (phoE [b0241]) or (ompN [b1377]) or (ompF [b0929])
   Note: LOCUS:b0241#ABBREVIATION:phoE#

187. Orotate transport via diffusion (extracellular to periplasm)
   Orotate [extracellular space] ⇌ Orotate [periplasm]
   Genes: (phoE [b0241]) or (ompC [b2215]) or (ompF [b0929]) or (ompN [b1377])

188. phenethylacetaldehyde transport via diffusion (extracellular to periplasm)
   Phenylacetaldehyde [extracellular space] ⇌ Phenylacetaldehyde [periplasm]
   Genes: (ompC [b2215]) or (phoE [b0241]) or (ompN [b1377]) or (ompF [b0929])

189. phenethylamine transport via diffusion (extracellular to periplasm)
   Phenethylamine [extracellular space] ⇌ Phenethylamine [periplasm]
   Genes: (ompC [b2215]) or (phoE [b0241]) or (ompN [b1377]) or (ompF [b0929])

190. L-phenylalanine transport via diffusion (extracellular to periplasm)
   L-Phenylalanine [extracellular space] ⇌ L-Phenylalanine [periplasm]
   Genes: (ompC [b2215]) or (phoE [b0241]) or (ompN [b1377]) or (ompF [b0929])
   Note: LOCUS:b0241#ABBREVIATION:phoE#

191. phosphate transport via diffusion (extracellular to periplasm)
   Phosphate [extracellular space] ⇌ Phosphate [periplasm]
   Genes: (ompC [b2215]) or (phoE [b0241]) or (ompN [b1377]) or (ompF [b0929])
   Note: LOCUS:b0241#ABBREVIATION:phoE#

192. Pantothenate transport via diffusion (extracellular to periplasm)
   (R)-Pantothenate [extracellular space] ⇌ (R)-Pantothenate [periplasm]
   Genes: (ompC [b2215]) or (phoE [b0241]) or (ompN [b1377]) or (ompF [b0929])
   Note: LOCUS:b0241#ABBREVIATION:phoE#

193. propanal transport via diffusion (extracellular to periplasm)
   Propanal [extracellular space] ⇌ Propanal [periplasm]
   Genes: (ompC [b2215]) or (phoE [b0241]) or (ompN [b1377]) or (ompF [b0929])

194. propionate transport via diffusion
   Propionate (n-C3:0) [extracellular space] ⇌ Propionate (n-C3:0) [periplasm]
   Genes: (phoE [b0241]) or (ompN [b1377]) or (ompC [b2215]) or (ompF [b0929])
   Note: LOCUS:b0241#ABBREVIATION:phoE#

195. 3-phenylpropionate transport via diffusion (extracellular to periplasm)
   Phenylpropanoate [extracellular space] ⇌ Phenylpropanoate [periplasm]
   Genes: (ompC [b2215]) or (phoE [b0241]) or (ompN [b1377]) or (ompF [b0929])
   Note: LOCUS:b0241#ABBREVIATION:phoE#

196. Phosphonate transport via diffusion (extracellular to periplasm)
   Phosphonate [extracellular space] ⇌ Phosphonate [periplasm]
   Genes: (ompC [b2215]) or (phoE [b0241]) or (ompN [b1377]) or (ompF [b0929])
   Note: LOCUS:b0241#ABBREVIATION:phoE#

197. L-Prolinylglycine transport via diffusion (extracellular to periplasm)
   L-Prolinylglycine [extracellular space] ⇌ L-Prolinylglycine [periplasm]
   Genes: (ompC [b2215]) or (phoE [b0241]) or (ompN [b1377]) or (ompF [b0929])

198. L-proline transport via diffusion (extracellular to periplasm)
   L-Proline [extracellular space] ⇌ L-Proline [periplasm]
   Genes: (ompC [b2215]) or (phoE [b0241]) or (ompN [b1377]) or (ompF [b0929])
   Note: LOCUS:b0241#ABBREVIATION:phoE#

199. psicoselysine transporter via diffusion (extracellular)
   psicoselysine [extracellular space] ⇌ psicoselysine [periplasm]
   Genes: (phoE [b0241]) or (ompF [b0929]) or (ompN [b1377]) or (ompC [b2215])

200. phospho-L-serine transport via diffusion (extracellular to periplasm)
   O-Phospho-L-serine [extracellular space] ⇌ O-Phospho-L-serine [periplasm]
   Genes: (ompC [b2215]) or (phoE [b0241]) or (ompN [b1377]) or (ompF [b0929])
   Note: LOCUS:b0241#ABBREVIATION:phoE#

201. putrescine transport via diffusion (extracellular to periplasm)
   Putrescine [extracellular space] ⇌ Putrescine [periplasm]
   Genes: (ompC [b2215]) or (phoE [b0241]) or (ompN [b1377]) or (ompF [b0929])
   Note: LOCUS:b0241#ABBREVIATION:phoE#

202. pyruvate transport via diffusion (extracellular to periplasm)
   Pyruvate [extracellular space] ⇌ Pyruvate [periplasm]
   Genes: (ompC [b2215]) or (phoE [b0241]) or (ompN [b1377]) or (ompF [b0929])
   Note: LOCUS:b0241#ABBREVIATION:phoE#

203. Ribose 5-phosphate transport via diffusion (extracellular to periplasm)
   alpha-D-Ribose 5-phosphate [extracellular space] ⇌ alpha-D-Ribose 5-phosphate [periplasm]
   Genes: (ompC [b2215]) or (phoE [b0241]) or (ompN [b1377]) or (ompF [b0929])
   Note: LOCUS:b0241#ABBREVIATION:phoE#

204. ribose transport via diffusion (extracellular to periplasm)
   D-Ribose [extracellular space] ⇌ D-Ribose [periplasm]
   Genes: (ompC [b2215]) or (phoE [b0241]) or (ompN [b1377]) or (ompF [b0929])
   Note: LOCUS:b0241#ABBREVIATION:phoE#

205. L-rhamnose transport via diffusion (extracellular to periplasm)
   L-Rhamnose [extracellular space] ⇌ L-Rhamnose [periplasm]
   Genes: (ompC [b2215]) or (phoE [b0241]) or (ompN [b1377]) or (ompF [b0929])
   Note: LOCUS:b0241#ABBREVIATION:phoE#

206. D-sorbitol transport via diffusion (extracellular to periplasm)
   D-Sorbitol [extracellular space] ⇌ D-Sorbitol [periplasm]
   Genes: (ompC [b2215]) or (phoE [b0241]) or (ompN [b1377]) or (ompF [b0929])
   Note: LOCUS:b0241#ABBREVIATION:phoE#

207. L-serine transport via diffusion (extracellular to periplasm)
   L-Serine [extracellular space] ⇌ L-Serine [periplasm]
   Genes: (ompC [b2215]) or (phoE [b0241]) or (ompN [b1377]) or (ompF [b0929])
   Note: LOCUS:b0241#ABBREVIATION:phoE#

208. shikimate transport via diffusion (extracellular to periplasm)
   Shikimate [extracellular space] ⇌ Shikimate [periplasm]
   Genes: (ompC [b2215]) or (phoE [b0241]) or (ompN [b1377]) or (ompF [b0929])
   Note: LOCUS:b0241#ABBREVIATION:phoE#

209. SO2 transport via diffusion (extracellular to periplasm)
   sulfur dioxide [extracellular space] ⇌ sulfur dioxide [periplasm]
   Genes: (ompC [b2215]) or (phoE [b0241]) or (ompN [b1377]) or (ompF [b0929])
   Note: LOCUS:b0241#ABBREVIATION:phoE#

210. sulfite transport via diffusion (extracellular to periplasm)
   Sulfite [extracellular space] ⇌ Sulfite [periplasm]
   Genes: (ompF [b0929]) or (ompN [b1377]) or (phoE [b0241]) or (ompC [b2215])
   Note: LOCUS:b0241#ABBREVIATION:phoE#

211. sulfate transport via diffusion (extracellular to periplasm)
   Sulfate [extracellular space] ⇌ Sulfate [periplasm]
   Genes: (ompC [b2215]) or (phoE [b0241]) or (ompN [b1377]) or (ompF [b0929])
   Note: LOCUS:b0241#ABBREVIATION:phoE#

212. spermidine transport via diffusion (extracellular to periplasm)
   Spermidine [extracellular space] ⇌ Spermidine [periplasm]
   Genes: (ompC [b2215]) or (phoE [b0241]) or (ompN [b1377]) or (ompF [b0929])
   Note: LOCUS:b0241#ABBREVIATION:phoE#

213. succinate transport via diffusion (extracellular to periplasm)
   Succinate [extracellular space] ⇌ Succinate [periplasm]
   Genes: (ompC [b2215]) or (phoE [b0241]) or (ompN [b1377]) or (ompF [b0929])
   Note: LOCUS:b0241#ABBREVIATION:phoE#

214. sucrose transport transport via diffusion (extracellular to periplasm)
   Sucrose [extracellular space] ⇌ Sucrose [periplasm]
   Genes: (ompC [b2215]) or (phoE [b0241]) or (ompN [b1377]) or (ompF [b0929])
   Note: LOCUS:b0241#ABBREVIATION:phoE#

215. sulfoaceate transport via diffusion (extracellular to periplasm)
   sulfoacetate [extracellular space] ⇌ sulfoacetate [periplasm]
   Genes: (ompC [b2215]) or (phoE [b0241]) or (ompN [b1377]) or (ompF [b0929])
   Note: LOCUS:b0241#ABBREVIATION:phoE#

216. Tartrate transport via diffusion (extracellular to periplasm)
   L-tartrate [extracellular space] ⇌ L-tartrate [periplasm]
   Genes: (ompC [b2215]) or (phoE [b0241]) or (ompN [b1377]) or (ompF [b0929])
   Note: LOCUS:b0241#ABBREVIATION:phoE#

217. taurine transport via diffusion (extracellular to periplasm)
   Taurine [extracellular space] ⇌ Taurine [periplasm]
   Genes: (ompC [b2215]) or (phoE [b0241]) or (ompN [b1377]) or (ompF [b0929])
   Note: LOCUS:b0241#ABBREVIATION:phoE#

218. Thiocyanate transport via diffusion (extracellular to periplasm)
   Thiocyanate [extracellular space] ⇌ Thiocyanate [periplasm]
   Genes: (ompC [b2215]) or (phoE [b0241]) or (ompN [b1377]) or (ompF [b0929])
   Note: LOCUS:b0241#ABBREVIATION:phoE#

219. thymidine transport via diffusion (extracellular to periplasm)
   Thymidine [extracellular space] ⇌ Thymidine [periplasm]
   Genes: (ompC [b2215]) or (phoE [b0241]) or (ompN [b1377]) or (ompF [b0929])
   Note: LOCUS:b0241#ABBREVIATION:phoE#

220. Thiamine transport via diffusion (extracellular to periplasm)
   Thiamin [extracellular space] ⇌ Thiamin [periplasm]
   Genes: (ompC [b2215]) or (phoE [b0241]) or (ompN [b1377]) or (ompF [b0929])
   Note: LOCUS:b0241#ABBREVIATION:phoE#

221. phospho-L-threonine transport via diffusion (extracellular to periplasm)
   L-Threonine O-3-phosphate [extracellular space] ⇌ L-Threonine O-3-phosphate [periplasm]
   Genes: (ompC [b2215]) or (phoE [b0241]) or (ompN [b1377]) or (ompF [b0929])
   Note: LOCUS:b0241#ABBREVIATION:phoE#

222. L-threonine transport via diffusion (extracellular to periplasm)
   L-Threonine [extracellular space] ⇌ L-Threonine [periplasm]
   Genes: (ompC [b2215]) or (phoE [b0241]) or (ompN [b1377]) or (ompF [b0929])
   Note: LOCUS:b0241#ABBREVIATION:phoE#

223. thymine transport via diffusion (extracellular to periplasm)
   Thymine [extracellular space] ⇌ Thymine [periplasm]
   Genes: (phoE [b0241]) or (ompF [b0929]) or (ompC [b2215]) or (ompN [b1377])
   Note: LOCUS:b0241#ABBREVIATION:phoE#

224. Trimethylamine N-oxide transport via diffusion (extracellular to periplasm)
   Trimethylamine N-oxide [extracellular space] ⇌ Trimethylamine N-oxide [periplasm]
   Genes: (ompC [b2215]) or (phoE [b0241]) or (ompN [b1377]) or (ompF [b0929])
   Note: LOCUS:b0241#ABBREVIATION:phoE#

225. Trimethylamine transport via diffusion (extracellular to periplasm)
   trimethylamine [extracellular space] ⇌ trimethylamine [periplasm]
   Genes: (ompN [b1377]) or (ompC [b2215]) or (ompF [b0929]) or (phoE [b0241])
   Note: LOCUS:b0241#ABBREVIATION:phoE#

226. trehalose transport via diffusion (extracellular to periplasm)
   Trehalose [extracellular space] ⇌ Trehalose [periplasm]
   Genes: (ompC [b2215]) or (phoE [b0241]) or (ompN [b1377]) or (ompF [b0929])
   Note: LOCUS:b0241#ABBREVIATION:phoE#

227. L-tryptophan transport via diffusion (extracellular to periplasm)
   L-Tryptophan [extracellular space] ⇌ L-Tryptophan [periplasm]
   Genes: (ompC [b2215]) or (phoE [b0241]) or (ompN [b1377]) or (ompF [b0929])
   Note: LOCUS:b0241#ABBREVIATION:phoE#

228. thiosulfate transport via diffusion (extracellular to periplasm)
   Thiosulfate [extracellular space] ⇌ Thiosulfate [periplasm]
   Genes: (ompC [b2215]) or (phoE [b0241]) or (ompN [b1377]) or (ompF [b0929])
   Note: LOCUS:b0241#ABBREVIATION:phoE#

229. tungstate transport via diffusion (extracellular to periplasm)
   tungstate [extracellular space] ⇌ tungstate [periplasm]
   Genes: (phoE [b0241]) or (ompF [b0929]) or (ompN [b1377]) or (ompC [b2215])
   Note: LOCUS:b0241#ABBREVIATION:phoE#

230. tyramine transport via diffusion (extracellular to periplasm)
   Tyramine [extracellular space] ⇌ Tyramine [periplasm]
   Genes: (ompC [b2215]) or (phoE [b0241]) or (ompN [b1377]) or (ompF [b0929])

231. phopho-L-tyrosine transport via diffusion (extracellular to periplasm)
   Phosphotyrosine [extracellular space] ⇌ Phosphotyrosine [periplasm]
   Genes: (ompC [b2215]) or (phoE [b0241]) or (ompN [b1377]) or (ompF [b0929])
   Note: LOCUS:b0241#ABBREVIATION:phoE#

232. L-tyrosine transport via diffusion (extracellular to periplasm)
   L-Tyrosine [extracellular space] ⇌ L-Tyrosine [periplasm]
   Genes: (ompC [b2215]) or (phoE [b0241]) or (ompN [b1377]) or (ompF [b0929])
   Note: LOCUS:b0241#ABBREVIATION:phoE#

233. UDP-N-acetyl-D-glucosamine transport via diffusion (extracellular to periplasm)
   UDP-N-acetyl-D-glucosamine [extracellular space] ⇌ UDP-N-acetyl-D-glucosamine [periplasm]
   Genes: (ompC [b2215]) or (phoE [b0241]) or (ompN [b1377]) or (ompF [b0929])

234. UDP-N-acetyl-D-galactosamine transport via diffusion (extracellular to periplasm)
   UDP-N-acetyl-D-galactosamine [extracellular space] ⇌ UDP-N-acetyl-D-galactosamine [periplasm]
   Genes: (ompC [b2215]) or (phoE [b0241]) or (ompN [b1377]) or (ompF [b0929])

235. UDPgalactose transport via diffusion (extracellular to periplasm)
   UDPgalactose [extracellular space] ⇌ UDPgalactose [periplasm]
   Genes: (ompC [b2215]) or (phoE [b0241]) or (ompN [b1377]) or (ompF [b0929])

236. UDP-D-glucuronate transport via diffusion (extracellular to periplasm)
   UDP-D-glucuronate [extracellular space] ⇌ UDP-D-glucuronate [periplasm]
   Genes: (ompC [b2215]) or (phoE [b0241]) or (ompN [b1377]) or (ompF [b0929])

237. UDPglucose transport via diffusion (extracellular to periplasm)
   UDPglucose [extracellular space] ⇌ UDPglucose [periplasm]
   Genes: (ompC [b2215]) or (phoE [b0241]) or (ompN [b1377]) or (ompF [b0929])

238. UMP transport via diffusion (extracellular to periplasm)
   UMP [extracellular space] ⇌ UMP [periplasm]
   Genes: (phoE [b0241]) or (ompF [b0929]) or (ompC [b2215]) or (ompN [b1377])
   Note: LOCUS:b0241#ABBREVIATION:phoE#

239. uracil transport via diffusion (extracellular to periplasm)
   Uracil [extracellular space] ⇌ Uracil [periplasm]
   Genes: (ompC [b2215]) or (phoE [b0241]) or (ompN [b1377]) or (ompF [b0929])
   Note: LOCUS:b0241#ABBREVIATION:phoE#

240. Urea transport via diffusion (extracellular to periplasm)
   Urea [extracellular space] ⇌ Urea [periplasm]
   Genes: (ompC [b2215]) or (phoE [b0241]) or (ompN [b1377]) or (ompF [b0929])
   Note: LOCUS:b0241#ABBREVIATION:phoE#

241. L-valine transport via diffusion (extracellular to periplasm)
   L-Valine [extracellular space] ⇌ L-Valine [periplasm]
   Genes: (ompC [b2215]) or (phoE [b0241]) or (ompN [b1377]) or (ompF [b0929])
   Note: LOCUS:b0241#ABBREVIATION:phoE#

242. xanthine transport via diffusion (extracellular to periplasm)
   Xanthine [extracellular space] ⇌ Xanthine [periplasm]
   Genes: (ompC [b2215]) or (phoE [b0241]) or (ompN [b1377]) or (ompF [b0929])
   Note: LOCUS:b0241#ABBREVIATION:phoE#

243. XMP transport via diffusion (extracellular to periplasm)
   Xanthosine 5'-phosphate [extracellular space] ⇌ Xanthosine 5'-phosphate [periplasm]
   Genes: (ompC [b2215]) or (phoE [b0241]) or (ompN [b1377]) or (ompF [b0929])
   Note: LOCUS:b0241#ABBREVIATION:phoE#

244. xanthosine transport via diffusion (extracellular to periplasm)
   Xanthosine [extracellular space] ⇌ Xanthosine [periplasm]
   Genes: (ompC [b2215]) or (phoE [b0241]) or (ompN [b1377]) or (ompF [b0929])
   Note: LOCUS:b0241#ABBREVIATION:phoE#

245. L-xylulose transport via diffusion (extracellular to periplasm)
   L-Xylulose [extracellular space] ⇌ L-Xylulose [periplasm]
   Genes: (ompC [b2215]) or (phoE [b0241]) or (ompN [b1377]) or (ompF [b0929])
   Note: LOCUS:b0241#ABBREVIATION:phoE#

246. D-xylose transport via diffusion (extracellular to periplasm)
   D-Xylose [extracellular space] ⇌ D-Xylose [periplasm]
   Genes: (ompC [b2215]) or (phoE [b0241]) or (ompN [b1377]) or (ompF [b0929])
   Note: LOCUS:b0241#ABBREVIATION:phoE#

247. zinc (Zn+2) transport via diffusion (extracellular to periplasm)
   Zinc [extracellular space] ⇌ Zinc [periplasm]
   Genes: (ompC [b2215]) or (phoE [b0241]) or (ompN [b1377]) or (ompF [b0929])
   Note: LOCUS:b0241#ABBREVIATION:phoE#

Subsystem: Transport, Outer Membrane Porin